A KEGG organism pathway
Organism: Flavobacterium psychrophilum FPG101 (Prokaryotes > Bacteria > Bacteroidota > Flavobacterium)
The steps and any description are KEGG's general ones. This genome's genes are matched to them by orthology.

Reactions:
  Cyclohexane-1-carboxylate => trans-4-Hydroxycyclohexanecarboxylate. Cyclohexane-1-carboxylate + 2 Reduced ferredoxin + Oxygen + 2 H+ <=> trans-4-Hydroxycyclohexanecarboxylate + 2 Oxidized ferredoxin + H2O (R13327, EC 1.14.15.40). Catalysed by ferredoxin, 2Fe-2S: FPG101_12670.
  3-Oxoadipyl-CoA => Succinyl-CoA + Acetyl-CoA. Succinyl-CoA + Acetyl-CoA <=> CoA + 3-Oxoadipyl-CoA (R00829, EC 2.3.1.16). Catalysed by acetyl-CoA acyltransferase: FPG101_05295.
  3-Hydroxypimeloyl-CoA => 3-Oxopimeloyl-CoA. 3-Hydroxypimeloyl-CoA + NAD+ <=> 3-Oxopimeloyl-CoA + NADH + H+ (R05305, EC 1.1.1.35). Catalysed by 3-hydroxyacyl-CoA dehydrogenase: FPG101_05305.
  3-Oxopimeloyl-CoA => Glutaryl-CoA. 3-Oxopimeloyl-CoA + CoA <=> Glutaryl-CoA + Acetyl-CoA (R05586, EC 2.3.1.16). Catalysed by acetyl-CoA acyltransferase: FPG101_05295.
  Glutaryl-CoA => Crotonoyl-CoA. Glutaryl-CoA + Electron-transferring flavoprotein <=> Crotonoyl-CoA + Reduced electron-transferring flavoprotein + CO2 (R02488, EC 1.3.8.6). Catalysed by glutaryl-CoA dehydrogenase: FPG101_01920.
  (S)-3-Hydroxybutanoyl-CoA => Acetoacetyl-CoA. (S)-3-Hydroxybutanoyl-CoA + NADP+ <=> Acetoacetyl-CoA + NADPH + H+ (R01976, EC 1.1.1.157). Catalysed by 3-hydroxybutyryl-CoA dehydrogenase: FPG101_04305, FPG101_06885.
  Acetoacetyl-CoA => Acetyl-CoA. 2 Acetyl-CoA <=> CoA + Acetoacetyl-CoA (R00238, EC 2.3.1.16, 2.3.1.9). Catalysed by acetyl-CoA C-acetyltransferase: FPG101_06015, FPG101_07695; acetyl-CoA acyltransferase: FPG101_05295.

This pathway is Benzoate degradation - Flavobacterium psychrophilum FPG101.
KEGG pathway fpy00362
Class: Metabolism > Xenobiotics biodegradation and metabolism
